A KEGG organism pathway
Organism: Bacillus sp. DU-106 (Prokaryotes > Bacteria > Bacilli > Bacillus)
Genes are placed on KEGG's reference pathway by orthology. The organism may not use every step.
Only part of this genome's gene assignments is listed here.

## Reactions
* Inosine <=> Hypoxanthine. Inosine + Orthophosphate <=> Hypoxanthine + alpha-D-Ribose 1-phosphate (R01863, EC 2.4.2.1). Catalysed by purine-nucleoside phosphorylase: deoD (C3Y97_07510).
* Guanosine <=> Guanine. Guanosine + Orthophosphate <=> Guanine + alpha-D-Ribose 1-phosphate (R02147, EC 2.4.2.1). Catalysed by purine-nucleoside phosphorylase: deoD.
* Hypoxanthine => IMP. IMP + Diphosphate <=> Hypoxanthine + 5-Phospho-alpha-D-ribose 1-diphosphate (R01132, EC 2.4.2.8). Catalysed by hypoxanthine phosphoribosyltransferase: hpt (C3Y97_00370), hpt (C3Y97_25015).
* GMP => IMP. IMP + Ammonia + NADP+ <=> GMP + NADPH + H+ (R01134, EC 1.7.1.7). Catalysed by GMP reductase: guaC (C3Y97_28210).
* Deoxyguanosine <=> Guanine. Deoxyguanosine + Orthophosphate <=> Guanine + 2-Deoxy-D-ribose 1-phosphate (R01969, EC 2.4.2.1). Catalysed by purine-nucleoside phosphorylase: deoD.
* Guanine => GMP. GMP + Diphosphate <=> Guanine + 5-Phospho-alpha-D-ribose 1-diphosphate (R01229, EC 2.4.2.8). Catalysed by hypoxanthine phosphoribosyltransferase: hpt.
* Uridine <=> Uracil. Uridine + Orthophosphate <=> Uracil + alpha-D-Ribose 1-phosphate (R01876, EC 2.4.2.2). Catalysed by pyrimidine-nucleoside phosphorylase: deoA (C3Y97_09365), deoA (C3Y97_21200).
* Cytidine <=> Cytosine. Cytidine + Orthophosphate <=> Cytosine + alpha-D-Ribose 1-phosphate (R02296, EC 2.4.2.2). Catalysed by pyrimidine-nucleoside phosphorylase: deoA.
* Thymidine <=> Thymine. Thymidine + Orthophosphate <=> Thymine + 2-Deoxy-D-ribose 1-phosphate (R01570, EC 2.4.2.2). Catalysed by pyrimidine-nucleoside phosphorylase: deoA.
* Adenosine <=> Adenine. Adenosine + Orthophosphate <=> Adenine + alpha-D-Ribose 1-phosphate (R01561, EC 2.4.2.1). Catalysed by purine-nucleoside phosphorylase: deoD.
* Xanthine => Xanthosine 5'-phosphate. Xanthosine 5'-phosphate + Diphosphate <=> Xanthine + 5-Phospho-alpha-D-ribose 1-diphosphate (R02142, EC 2.4.2.8). Catalysed by hypoxanthine phosphoribosyltransferase: hpt.
* Xanthosine <=> Xanthine. Xanthosine + Orthophosphate <=> Xanthine + alpha-D-Ribose 1-phosphate (R02297, EC 2.4.2.1). Catalysed by purine-nucleoside phosphorylase: deoD.
* Deoxyinosine <=> Hypoxanthine. Deoxyinosine + Orthophosphate <=> Hypoxanthine + 2-Deoxy-D-ribose 1-phosphate (R02748, EC 2.4.2.1). Catalysed by purine-nucleoside phosphorylase: deoD.
* Deoxyadenosine <=> Adenine. Deoxyadenosine + Orthophosphate <=> Adenine + 2-Deoxy-D-ribose 1-phosphate (R02557, EC 2.4.2.1). Catalysed by purine-nucleoside phosphorylase: deoD.

The pathway described above: Nucleotide metabolism - Bacillus sp. DU-106
KEGG pathway bacd01232
Class: Pathway map
